Lactobacillus crispatus strain DISK12 (Tjmoutinho/Lactobacillus): One carbon pool by folate
Organism: Lactobacillus crispatus
8 reactions and 5 genes.
The model file names no subsystems; reactions are grouped by the subsystem or pathway that their identifiers have in BiGG, VMH, KEGG or MetaCyc, so a group may be only a fragment of its pathway.

reaction | equation | compartment | EC | gene rule | PMID
rxn00907_c: 5,10-methylenetetrahydrofolate:NADP+ oxidoreductase | NADP + 5-10-Methylenetetrahydrofolate <=> NADPH + 5-10-Methenyltetrahydrofolate | cytosol | 1.5.1.5 | 47770_._138_._peg_._444 and 47770_._138_._peg_._444 | -
rxn01211_c: 5,10-Methenyltetrahydrofolate 5-hydrolase(decyclizing) | H2O + 5-10-Methenyltetrahydrofolate <=> H+ + 10-Formyltetrahydrofolate | cytosol | 3.5.4.9 | 47770_._138_._peg_._1512 or (47770_._138_._peg_._444 and 47770_._138_._peg_._444) | -
rxn00690_c: Formate:tetrahydrofolate ligase (ADP-forming) | ATP + Formate + Tetrahydrofolate <=> ADP + Phosphate + 10-Formyltetrahydrofolate | cytosol | 6.3.4.3 | 47770_._138_._peg_._1512 | -
rxn02283_c: 5-Formyltetrahydrofolate:L-glutamate N-formiminotransferase | L-Glutamate + 5-Formyltetrahydrofolate <=> H+ + Tetrahydrofolate + N-Formyl-L-glutamate | cytosol | 2.1.2.5 | 47770_._138_._peg_._454 | -
rxn00686_c: 5,6,7,8-Tetrahydrofolate:NADP+ oxidoreductase | NADP + Tetrahydrofolate <=> NADPH + H+ + Dihydrofolate | cytosol | 1.5.1.3 | 47770_._138_._peg_._1160 | -
rxn01602_c: Dihydrofolate:NADP+ oxidoreductase | NADP + Dihydrofolate <=> NADPH + H+ + Folate | cytosol | 1.5.1.3 | 47770_._138_._peg_._1160 | -
rxn01653_c: 5-Formyltetrahydrofolate cyclo-ligase (ADP-forming) | ATP + 5-Formyltetrahydrofolate => ADP + Phosphate + 5-10-Methenyltetrahydrofolate | cytosol | 6.3.3.2 | 47770_._138_._peg_._879 | -
rxn00910_c: 5-methyltetrahydrofolate:NADP+ oxidoreductase | NADPH + H+ + 5-10-Methylenetetrahydrofolate => NADP + 5-Methyltetrahydrofolate | cytosol | 1.5.1.20 | - | -